Transport reactions in Saccharomyces cerevisiae (part 2 of 11)
Subsystem of Lu2019 - Genome scale metabolic model for Saccharomyces cerevisiae - yeastGEM8.5.0 (BioModels BIOMD0000001063), a genome-scale metabolic model of Saccharomyces cerevisiae. It holds 1441 reactions and 267 genes.
The model assigns no subsystems; reactions are grouped by the KEGG pathway of their KEGG reaction, so a group may be only a fragment of its pathway.

137. guanine transport (r_1176)
   guanine [extracellular] + H+ [extracellular] ⇌ guanine [cytoplasm] + H+ [cytoplasm]
   Genes: FCY2 or FCY21 or FCY22 or TPN1

138. guanine transport (r_1819)
   guanine [cytoplasm] ⇌ guanine [mitochondrion]

139. inositol transport (r_1177)
   H+ [extracellular] + myo-inositol [extracellular] → H+ [cytoplasm] + myo-inositol [cytoplasm]
   Genes: ITR1 or ITR2

140. myo-inositol transport, cytoplasm-ER membrane (r_3546)
   myo-inositol [cytoplasm] ⇌ myo-inositol [endoplasmic reticulum membrane]

141. iron (II) transport (r_1178)
   iron(2+) [extracellular] → iron(2+) [cytoplasm]
   Genes: FET4 or FET3
   Evidence: PMID 9115232

142. iron (II) transport (r_1179)
   iron(2+) [cytoplasm] → iron(2+) [mitochondrion]
   Genes: MRS3 or MRS4
   Evidence: PMID 9660806

143. Fe(II):NADP+ oxidoreductase (r_4275), EC 1.16.1.7
   NADPH [cytoplasm] + 2 iron(3+) [extracellular] ⇌ H+ [cytoplasm] + 2 iron(2+) [cytoplasm] + NADP(+) [cytoplasm]
   Genes: FRE8 or FRE2 or FRE1 or FRE4 or FRE7 or FRE3 or FRE5
   Note: added after new annotation (PR #142)

144. Fe(II):NADP+ oxidoreductase (r_4276), EC 1.16.1.7
   NADPH [cytoplasm] + 2 iron(3+) [vacuole] ⇌ H+ [cytoplasm] + 2 iron(2+) [cytoplasm] + NADP(+) [cytoplasm]
   Genes: FRE6
   Note: added after new annotation (PR #142)

145. NADP(+) transport (r_1963)
   NADP(+) [cytoplasm] ⇌ NADP(+) [endoplasmic reticulum]

146. NADP(+) transport, cytoplasm-ER membrane (r_3530)
   NADP(+) [cytoplasm] ⇌ NADP(+) [endoplasmic reticulum membrane]

147. NADP(+) transport, cytoplasm-lipid particle (r_3584)
   NADP(+) [cytoplasm] ⇌ NADP(+) [lipid particle]

148. isoamyl acetate transport (r_1180)
   isoamyl acetate [cytoplasm] → isoamyl acetate [extracellular]
   Evidence: PMID 10653746

149. isobutyl acetate transport (r_1181)
   isobutyl acetate [cytoplasm] → isobutyl acetate [extracellular]
   Evidence: PMID 10653746

150. isopentenyl diphosphate transport (r_1182)
   isopentenyl diphosphate [cytoplasm] ⇌ isopentenyl diphosphate [mitochondrion]
   Evidence: PMID 11583838

151. L-alanine transport (r_1183)
   H+ [extracellular] + L-alanine [extracellular] ⇌ H+ [cytoplasm] + L-alanine [cytoplasm]
   Genes: BAP2 or AGP1 or BAP3 or GAP1 or TAT2 or PUT4 or DIP5
   Evidence: PMID 7495881, 9489675

152. L-alanine transport in via proton symport (r_4482)
   H+ [cytoplasm] + L-alanine [cytoplasm] ⇌ H+ [vacuole] + L-alanine [vacuole]
   Note: added after the Biolog update (PR #149); rhea:29443;L-alanine_N Source

153. L-arganine transport (r_1184)
   H+ [extracellular] + L-arginine [extracellular] ⇌ H+ [cytoplasm] + L-arginine [cytoplasm]
   Genes: CAN1 or GAP1 or ALP1

154. L-arganine transport (r_1185)
   H+ [vacuole] + L-arginine [cytoplasm] → H+ [cytoplasm] + L-arginine [vacuole]
   Genes: YPQ1 or VBA2
   Evidence: PMID 15572352

155. Probable vacuolar amino acid transporter YPQ3 (PQ-loop repeat-containing protein 3) (Protein RTC2) (Restriction of telomere capping protein 2) (r_4161)
   L-arginine [vacuole] ⇌ L-arginine [cytoplasm]
   Genes: RTC2 or YPQ2
   Note: added after new annotation (PR #142)

156. arginine transport (r_1657)
   H+ [cytoplasm] + L-arginine [cytoplasm] → H+ [mitochondrion] + L-arginine [mitochondrion]
   Genes: RTC2
   Evidence: PMID 9874237

157. L-asparagine transport (r_1186)
   H+ [extracellular] + L-asparagine [extracellular] ⇌ H+ [cytoplasm] + L-asparagine [cytoplasm]
   Genes: AGP1 or GNP1 or GAP1 or DIP5
   Evidence: PMID 8660458

158. L-asparagine transport (r_1187)
   H+ [vacuole] + L-asparagine [cytoplasm] → H+ [cytoplasm] + L-asparagine [vacuole]
   Genes: AVT1
   Evidence: PMID 11274162

159. L-aspartate transport (r_1188)
   H+ [vacuole] + L-asparagine [vacuole] → H+ [cytoplasm] + L-asparagine [cytoplasm]
   Genes: AVT3 or AVT4
   Evidence: PMID 11274162

160. asparagine transport (r_1658)
   L-asparagine [cytoplasm] → L-asparagine [mitochondrion]
   Genes: GNP1

161. L-aspartate transport (r_1189)
   H+ [vacuole] + L-aspartate [vacuole] → H+ [cytoplasm] + L-aspartate [cytoplasm]
   Genes: AVT6
   Evidence: PMID 11274162

162. L-aspartate transport (r_1190)
   H+ [extracellular] + L-aspartate [extracellular] ⇌ H+ [cytoplasm] + L-aspartate [cytoplasm]
   Genes: AGP3 or GAP1 or DIP5

163. aspartate-glutamate transporter (r_1659)
   L-aspartate [cytoplasm] + L-glutamate [peroxisome] ⇌ L-aspartate [peroxisome] + L-glutamate [cytoplasm]

164. aspartate-glutamate transporter (r_1118)
   L-aspartate [mitochondrion] + L-glutamate [cytoplasm] → L-aspartate [cytoplasm] + L-glutamate [mitochondrion]
   Genes: AGC1
   Evidence: PMID 14622413

165. L-glutamate transport (r_1194)
   L-glutamate [cytoplasm] → L-glutamate [mitochondrion]
   Genes: AGC1
   Evidence: PMID 14622413

166. L-glutamate transport (r_1196)
   H+ [extracellular] + L-glutamate [extracellular] ⇌ H+ [cytoplasm] + L-glutamate [cytoplasm]
   Genes: AGP1 or AGP3 or GAP1 or DIP5

167. L-glutamate transport (r_1890)
   L-glutamate [cytoplasm] ⇌ L-glutamate [nucleus]

168. L-carnitine transport (r_1191)
   (R)-carnitine [extracellular] ⇌ (R)-carnitine [cytoplasm]
   Genes: AGP2

169. carnitine transport (r_1673)
   (R)-carnitine [cytoplasm] → (R)-carnitine [peroxisome]

170. carnitine-acetylcarnitine carrier (r_1674)
   (R)-carnitine [cytoplasm] + O-acetylcarnitine [peroxisome] → (R)-carnitine [peroxisome] + O-acetylcarnitine [cytoplasm]

171. carnithine-acetylcarnithine carrier (r_1120)
   (R)-carnitine [mitochondrion] + O-acetylcarnitine [cytoplasm] → (R)-carnitine [cytoplasm] + O-acetylcarnitine [mitochondrion]
   Genes: CRC1

172. O-acetylcarnintine transport into mitochondria (r_1976)
   O-acetylcarnitine [cytoplasm] → O-acetylcarnitine [mitochondrion]
   Genes: CRC1

173. L-cystine transport (r_1192)
   H+ [extracellular] + L-cysteine [extracellular] ⇌ H+ [cytoplasm] + L-cysteine [cytoplasm]
   Genes: BAP2 or TAT1 or AGP1 or BAP3 or GNP1 or GAP1 or TAT2
   Evidence: PMID 9573211

174. L-cystine transport (r_1193)
   H+ [vacuole] + L-cystine [vacuole] → H+ [cytoplasm] + L-cystine [cytoplasm]
   Genes: ERS1
   Evidence: PMID 11689434

175. L-glutamate transport (r_1195)
   H+ [vacuole] + L-glutamate [vacuole] → H+ [cytoplasm] + L-glutamate [cytoplasm]
   Genes: AVT6
   Evidence: PMID 11274162

176. L-glutamine transport (r_1199)
   H+ [extracellular] + L-glutamine [extracellular] ⇌ H+ [cytoplasm] + L-glutamine [cytoplasm]
   Genes: AGP1 or GNP1 or GAP1 or DIP5

177. L-glutamine transport (r_1197)
   H+ [vacuole] + L-glutamine [cytoplasm] → H+ [cytoplasm] + L-glutamine [vacuole]
   Genes: AVT1
   Evidence: PMID 11274162

178. L-glutamine transport (r_1198)
   H+ [vacuole] + L-glutamine [vacuole] → H+ [cytoplasm] + L-glutamine [cytoplasm]
   Genes: AVT3 or AVT4
   Evidence: PMID 11274162

179. L-glutamine transport (r_1892)
   L-glutamine [cytoplasm] ⇌ L-glutamine [nucleus]

180. L-glutamine transport (r_4615)
   L-glutamine [cytoplasm] ⇌ L-glutamine [mitochondrion]
   Note: added after Gapfilling (PR #185); seed:rxn08625; unknown transporter

181. L-histidine transport (r_1201)
   H+ [extracellular] + L-histidine [extracellular] ⇌ H+ [cytoplasm] + L-histidine [cytoplasm]
   Genes: TAT1 or HIP1 or GAP1

182. L-histidine transport, vacuolar (r_1200)
   H+ [vacuole] + L-histidine [cytoplasm] → H+ [cytoplasm] + L-histidine [vacuole]
   Genes: YPQ1 or VBA2 or VBA3 or VBA1
   Evidence: PMID 15572352

183. Probable vacuolar amino acid transporter YPQ3 (PQ-loop repeat-containing protein 3) (Protein RTC2) (Restriction of telomere capping protein 2) (r_4162)
   L-histidine [vacuole] ⇌ L-histidine [cytoplasm]
   Genes: RTC2 or YPQ2
   Note: added after new annotation (PR #142)

184. L-histidine transport, mitochondrial (r_1837)
   L-histidine [cytoplasm] → L-histidine [mitochondrion]
   Genes: RTC2

185. L-isoleucine transport (r_1205)
   H+ [extracellular] + L-isoleucine [extracellular] ⇌ H+ [cytoplasm] + L-isoleucine [cytoplasm]
   Genes: BAP2 or TAT1 or AGP1 or BAP3 or GAP1

186. L-isoleucine transport (r_1202)
   L-isoleucine [vacuole] ⇌ L-isoleucine [cytoplasm]
   Genes: ATG22
   Evidence: PMID 17021250

187. L-isoleucine transport (r_1203)
   H+ [vacuole] + L-isoleucine [cytoplasm] → H+ [cytoplasm] + L-isoleucine [vacuole]
   Genes: AVT1
   Evidence: PMID 11274162

188. L-isoleucine transport (r_1204)
   H+ [vacuole] + L-isoleucine [vacuole] → H+ [cytoplasm] + L-isoleucine [cytoplasm]
   Genes: AVT3 or AVT4
   Evidence: PMID 11274162

189. L-lactate transport (r_1207)
   (S)-lactate [extracellular] + H+ [extracellular] → (S)-lactate [cytoplasm] + H+ [cytoplasm]
   Genes: JEN1
   Evidence: PMID 10198029

190. L-lactate transport (r_1206)
   (S)-lactate [cytoplasm] ⇌ (S)-lactate [mitochondrion]
   Genes: JEN1
   Evidence: PMID 17761666

191. L-leucine transport (r_1211)
   H+ [extracellular] + L-leucine [extracellular] ⇌ H+ [cytoplasm] + L-leucine [cytoplasm]
   Genes: BAP2 or TAT1 or AGP1 or BAP3 or GNP1 or GAP1

192. L-leucine transport, vacuoluar (r_1208)
   L-leucine [vacuole] ⇌ L-leucine [cytoplasm]
   Genes: ATG22
   Evidence: PMID 17021250

193. L-leucine transport, vacuoluar (r_1209)
   H+ [vacuole] + L-leucine [cytoplasm] → H+ [cytoplasm] + L-leucine [vacuole]
   Genes: AVT1
   Evidence: PMID 11274162

194. L-leucine transport, vacuoluar (r_1210)
   H+ [vacuole] + L-leucine [vacuole] → H+ [cytoplasm] + L-leucine [cytoplasm]
   Genes: AVT3 or AVT4
   Evidence: PMID 11274162

195. L-lysine transport (r_1213)
   H+ [extracellular] + L-lysine [extracellular] ⇌ H+ [cytoplasm] + L-lysine [cytoplasm]
   Genes: GAP1 or LYP1

196. L-lysine transport (r_1212)
   H+ [vacuole] + L-lysine [cytoplasm] → H+ [cytoplasm] + L-lysine [vacuole]
   Genes: YPQ1 or VBA2 or VBA3 or VBA1
   Evidence: PMID 15572352

197. Probable vacuolar amino acid transporter YPQ3 (PQ-loop repeat-containing protein 3) (Protein RTC2) (Restriction of telomere capping protein 2) (r_4163)
   L-lysine [vacuole] ⇌ L-lysine [cytoplasm]
   Genes: RTC2 or YPQ2
   Note: added after new annotation (PR #142)

198. lysine transport (r_1919)
   L-lysine [cytoplasm] → L-lysine [mitochondrion]
   Genes: RTC2

199. L-methionine transport (r_1214)
   H+ [extracellular] + L-methionine [extracellular] ⇌ H+ [cytoplasm] + L-methionine [cytoplasm]
   Genes: BAP2 or AGP1 or BAP3 or GNP1 or MUP1 or MUP3 or GAP1

200. L-methionine transport, vacuoluar (r_4440)
   L-methionine [cytoplasm] ⇌ L-methionine [vacuole]
   Note: added after the Biolog update (PR #149); L-methionine_N Source

201. L-phenylalanine transport (r_1215)
   H+ [extracellular] + L-phenylalanine [extracellular] ⇌ H+ [cytoplasm] + L-phenylalanine [cytoplasm]
   Genes: BAP2 or AGP1 or BAP3 or GAP1 or TAT2

202. phenylalanine transport (r_2004)
   L-phenylalanine [cytoplasm] → L-phenylalanine [mitochondrion]

203. L-proline transport (r_1216)
   H+ [extracellular] + L-proline [extracellular] ⇌ H+ [cytoplasm] + L-proline [cytoplasm]
   Genes: GAP1 or PUT4

204. L-proline transport (r_1905)
   L-proline [cytoplasm] ⇌ L-proline [mitochondrion]

205. L-serine transport (r_1217)
   H+ [extracellular] + L-serine [extracellular] ⇌ H+ [cytoplasm] + L-serine [cytoplasm]
   Genes: AGP1 or GNP1 or AGP3 or GAP1 or DIP5 or TMS1

206. L-serine transport (r_1907)
   L-serine [cytoplasm] ⇌ L-serine [endoplasmic reticulum]
   Genes: GAP1

207. serine transport (r_2045)
   L-serine [cytoplasm] ⇌ L-serine [mitochondrion]
   Genes: GNP1

208. L-serine transport, cytoplasm-ER membrane (r_3545)
   L-serine [cytoplasm] ⇌ L-serine [endoplasmic reticulum membrane]
   Genes: GAP1

209. L-threonine transport (r_1218)
   H+ [extracellular] + L-threonine [extracellular] ⇌ H+ [cytoplasm] + L-threonine [cytoplasm]
   Genes: TAT1 or AGP1 or BAP3 or GNP1 or GAP1
   Evidence: PMID 9489675

210. threonine transport (r_2072)
   L-threonine [cytoplasm] → L-threonine [mitochondrion]
   Genes: GNP1

211. L-threonine transport, vacuoluar (r_4441)
   L-threonine [cytoplasm] ⇌ L-threonine [vacuole]
   Note: added after the Biolog update (PR #149); L-threonine_N Source

212. L-tryptophan transport (r_1219)
   H+ [extracellular] + L-tryptophan [extracellular] ⇌ H+ [cytoplasm] + L-tryptophan [cytoplasm]
   Genes: BAP2 or TAT1 or BAP3 or GAP1 or TAT2
   Evidence: PMID 9573211

213. tryptophan transport (r_2082)
   L-tryptophan [cytoplasm] → L-tryptophan [mitochondrion]

214. L-tyrosine transport (r_1223)
   H+ [extracellular] + L-tyrosine [extracellular] ⇌ H+ [cytoplasm] + L-tyrosine [cytoplasm]
   Genes: BAP2 or TAT1 or AGP1 or BAP3 or GAP1 or TAT2

215. L-tyrosine transport (r_1220)
   L-tyrosine [vacuole] ⇌ L-tyrosine [cytoplasm]
   Genes: ATG22
   Evidence: PMID 17021250

216. L-tyrosine transport (r_1221)
   H+ [vacuole] + L-tyrosine [cytoplasm] → H+ [cytoplasm] + L-tyrosine [vacuole]
   Genes: VBA2 or AVT1
   Evidence: PMID 15572352

217. L-tyrosine transport (r_1222)
   H+ [vacuole] + L-tyrosine [vacuole] → H+ [cytoplasm] + L-tyrosine [cytoplasm]
   Genes: AVT3 or AVT4
   Evidence: PMID 11274162

218. tyrosine transport (r_2086)
   L-tyrosine [cytoplasm] → L-tyrosine [mitochondrion]

219. tyrosine transport (r_2087)
   L-tyrosine [cytoplasm] ⇌ L-tyrosine [peroxisome]

220. L-valine transport (r_1224)
   H+ [extracellular] + L-valine [extracellular] ⇌ H+ [cytoplasm] + L-valine [cytoplasm]
   Genes: BAP2 or TAT1 or AGP1 or BAP3 or GAP1

221. valine transport (r_2093)
   L-valine [cytoplasm] ⇌ L-valine [mitochondrion]

222. lanosterol transport (r_1225)
   lanosterol [extracellular] ⇌ lanosterol [cytoplasm]
   Genes: PDR11 or AUS1
   Evidence: PMID 12077145

223. lanosterol transport, cytoplasm-ER membrane (r_3551)
   lanosterol [cytoplasm] ⇌ lanosterol [endoplasmic reticulum membrane]

224. lanosterol transport, ER membrane-lipid particle (r_3719)
   lanosterol [endoplasmic reticulum membrane] ⇌ lanosterol [lipid particle]

225. maltose transport (r_1227)
   H+ [extracellular] + maltose [extracellular] → H+ [cytoplasm] + maltose [cytoplasm]
   Genes: MAL31 or MPH2 or MAL11 or MPH3
   Evidence: PMID 7483839

226. N,N'-diformyldityrosine transport (r_1228)
   N,N'-diformyldityrosine [cytoplasm] → N,N'-diformyldityrosine [extracellular]
   Genes: DTR1
   Evidence: PMID 12455697

227. NAD transport (r_1229)
   NAD [cytoplasm] → NAD [mitochondrion]
   Genes: YEA6 or YIA6
   Evidence: PMID 16291748, 9169870

228. NAD transport (r_1230)
   dAMP [mitochondrion] + NAD [cytoplasm] → dAMP [cytoplasm] + NAD [mitochondrion]
   Genes: YIA6
   Evidence: PMID 16291748

229. NAD transport (r_1231)
   AMP [mitochondrion] + NAD [cytoplasm] → AMP [cytoplasm] + NAD [mitochondrion]
   Genes: YIA6
   Evidence: PMID 16291748

230. NAD transport (r_1232)
   dGMP [mitochondrion] + NAD [cytoplasm] → dGMP [cytoplasm] + NAD [mitochondrion]
   Genes: YIA6
   Evidence: PMID 16291748

231. nicotinate transport (r_1235)
   nicotinate [extracellular] ⇌ nicotinate [cytoplasm]
   Genes: TNA1
   Evidence: PMID 10869563

232. nicotinate transport (r_4605)
   H+ [cytoplasm] + nicotinate [cytoplasm] ⇌ H+ [mitochondrion] + nicotinate [mitochondrion]
   Note: added after Gapfilling (PR #185); seed:rxn12806; unknown transporter

233. ornithine transport (r_1237)
   H+ [cytoplasm] + ornithine [mitochondrion] → H+ [mitochondrion] + ornithine [cytoplasm]
   Genes: ORT1
   Evidence: PMID 10428783

234. orntithine transport (r_1238)
   H+ [extracellular] + ornithine [extracellular] ⇌ H+ [cytoplasm] + ornithine [cytoplasm]
   Genes: CAN1 or GAP1

235. oxaloacetate transport (r_1239)
   H+ [cytoplasm] + oxaloacetate [cytoplasm] → H+ [mitochondrion] + oxaloacetate [mitochondrion]
   Genes: OAC1

236. pantothenate transport (r_1241)
   (R)-pantothenate [extracellular] + H+ [extracellular] ⇌ (R)-pantothenate [cytoplasm] + H+ [cytoplasm]
   Genes: FEN2

237. pentaprenyl diphosphate transport (r_1242)
   pentaprenyl diphosphate [cytoplasm] ⇌ pentaprenyl diphosphate [mitochondrion]
   Evidence: PMID 11583838

238. phenethyl acetate transport (r_1243)
   phenethyl acetate [cytoplasm] → phenethyl acetate [extracellular]
   Evidence: PMID 10653746

239. phosphate transport (r_1244)
   H+ [extracellular] + phosphate [extracellular] ⇌ H+ [cytoplasm] + phosphate [cytoplasm]
   Genes: PHO89 or PHO87 or PHO90 or PHO84 or PHO91

240. phosphate transport (r_1245)
   H+ [cytoplasm] + phosphate [cytoplasm] → H+ [mitochondrion] + phosphate [mitochondrion]
   Genes: PIC2 or MIR1

241. potassium transport (r_1249)
   H+ [extracellular] + potassium [extracellular] ⇌ H+ [cytoplasm] + potassium [cytoplasm]
   Genes: NHX1 or TRK1
   Evidence: PMID 3043197

242. Vacuolar cation-chloride cotransporter 1 (Vacuolar homolog of CCC family protein 1) (r_4167), EC 3.6.3.7
   sodium [vacuole] + potassium [vacuole] + chloride [vacuole] ⇌ potassium [cytoplasm] + sodium [cytoplasm] + chloride [cytoplasm]
   Genes: VHC1
   Note: added after new annotation (PR #142)

243. Anion/proton exchange transporter GEF1 (CLC protein GEF1) (ClC-A) (ClC-Y1) (Voltage-gated chloride channel) [Cleaved into: GEF1 N-terminal; GEF1 C-terminal] (r_4263)
   chloride [Golgi] ⇌ chloride [cytoplasm]
   Genes: GEF1
   Note: added after new annotation (PR #142)

244. chloride transport (r_4588)
   chloride [extracellular] ⇌ chloride [cytoplasm]
   Genes: BOR1
   Note: added for BiomassUpdate (PR #174)

245. pyridoxine symport (r_1253)
   H+ [extracellular] + pyridoxine [extracellular] ⇌ H+ [cytoplasm] + pyridoxine [cytoplasm]
   Genes: TPN1
   Evidence: PMID 12649274

246. S-adenosyl-L-methionine transport (r_1255)
   H+ [extracellular] + S-adenosyl-L-methionine [extracellular] → H+ [cytoplasm] + S-adenosyl-L-methionine [cytoplasm]
   Genes: SAM3

247. S-adenosyl-L-methionine transport (r_1256)
   S-adenosyl-L-methionine [cytoplasm] ⇌ S-adenosyl-L-methionine [mitochondrion]
   Genes: PET8
   Evidence: PMID 14609944

248. S-adenosyl-L-methionine transport, cytoplasm-ER membrane (r_3547)
   S-adenosyl-L-methionine [cytoplasm] ⇌ S-adenosyl-L-methionine [endoplasmic reticulum membrane]

249. S-adenosyl-L-methionine transport (r_4617)
   S-adenosyl-L-methionine [cytoplasm] ⇌ S-adenosyl-L-methionine [nucleus]
   Note: added after Gapfilling (PR #185); seed:rxn09784;unknown transporter

250. S-methylmethionine permease (r_1257)
   H+ [extracellular] + S-methyl-L-methionine [extracellular] → H+ [cytoplasm] + S-methyl-L-methionine [cytoplasm]
   Genes: MMP1

251. sodium proton antiporter (r_1258)
   H+ [extracellular] + sodium [cytoplasm] ⇌ H+ [cytoplasm] + sodium [extracellular]
   Genes: NHX1 or NHA1

252. spermine transport (r_1262)
   H+ [cytoplasm] + spermine [extracellular] ⇌ H+ [extracellular] + spermine [cytoplasm]
   Genes: TPO2 or TPO1 or TPO4 or TPO3
   Evidence: PMID 9920864

253. spermine transport (r_1263)
   H+ [vacuole] + spermine [cytoplasm] ⇌ H+ [cytoplasm] + spermine [vacuole]
   Genes: TPO2 or TPO1 or TPO4 or TPO3
   Evidence: PMID 11171066

254. sulfate uniport (r_1266)
   sulphate [extracellular] → sulphate [cytoplasm]
   Genes: SUL1 or SUL2

255. Putative sulfate transporter YPR003C (r_4329)
   sulphate [cytoplasm] ⇌ sulphate [endoplasmic reticulum]
   Genes: YPR003C
   Note: added after new annotation (PR #142)

256. sulfite transport (r_1267)
   sulphite [cytoplasm] → sulphite [extracellular]
   Genes: SSU1
   Evidence: PMID 10870099

257. taurine transport (r_1268)
   taurine [cytoplasm] ⇌ taurine [extracellular]
   Evidence: PMID 8293962

258. thiamine diphosphate transport (r_1269)
   TDP [cytoplasm] → TDP [mitochondrion]
   Genes: TPC1
   Evidence: PMID 12411483

259. thiamine transport (r_1270)
   H+ [extracellular] + thiamine [extracellular] → H+ [cytoplasm] + thiamine [cytoplasm]
   Genes: THI7 or NRT1 or THI72
   Note: MetaNetX ID curated (PR #220)

260. UDPgalactose transport (r_1271)
   UDP-D-galactose [cytoplasm] → UDP-D-galactose [Golgi]
   Genes: HUT1
   Evidence: PMID 11284009

261. uracil transport (r_1272)
   H+ [extracellular] + uracil [extracellular] → H+ [cytoplasm] + uracil [cytoplasm]
   Genes: FUR4

262. urea transport (r_1273)
   2 H+ [extracellular] + urea [extracellular] ⇌ 2 H+ [cytoplasm] + urea [cytoplasm]
   Genes: DUR3

263. uridine transport (r_1274)
   H+ [extracellular] + uridine [extracellular] → H+ [cytoplasm] + uridine [cytoplasm]
   Genes: FUI1
   Evidence: PMID 10827169

264. UTP transport (r_1275)
   FMN [mitochondrion] + H+ [cytoplasm] + UMP [mitochondrion] + UTP [cytoplasm] → FMN [cytoplasm] + H+ [mitochondrion] + UMP [cytoplasm] + UTP [mitochondrion]
   Genes: RIM2
   Evidence: PMID 16844075

265. UMP transport (r_2089)
   UMP [cytoplasm] ⇌ UMP [nucleus]

266. UMP transport (r_4454)
   UMP [extracellular] ⇌ UMP [cytoplasm]
   Note: added after the Biolog update (PR #149); rhea:27926;UMP_P Source

267. UMP transport (r_4611)
   UMP [cytoplasm] ⇌ UMP [Golgi]
   Note: added after Gapfilling (PR #185); rhea:27926; unknown transporter

268. UMP transport (r_4616)
   UMP [cytoplasm] ⇌ UMP [endoplasmic reticulum]
   Note: added after Gapfilling (PR #185); rhea:27926; unknown transporter

269. UTP/UMP antiport (r_1276)
   2 H+ [cytoplasm] + UMP [mitochondrion] + UTP [cytoplasm] → 2 H+ [mitochondrion] + UMP [cytoplasm] + UTP [mitochondrion]
   Genes: RIM2
   Evidence: PMID 16194150

270. water diffusion (r_1277)
   H2O [extracellular] ⇌ H2O [cytoplasm]
   Genes: AQY2 or AQY1
   Evidence: PMID 9765289

271. zymosterol transport (r_1278)
   zymosterol [extracellular] ⇌ zymosterol [cell envelope]
   Genes: PDR11 or AUS1
   Evidence: PMID 12077145

272. zymosterol transport (r_2107)
   zymosterol [cell envelope] ⇌ zymosterol [cytoplasm]
   Genes: PDR11 or AUS1

273. zymosterol transport, cytoplasm-ER membrane (r_3553)
   zymosterol [cytoplasm] ⇌ zymosterol [endoplasmic reticulum membrane]

274. zymosterol transport, ER membrane-lipid particle (r_3720)
   zymosterol [endoplasmic reticulum membrane] ⇌ zymosterol [lipid particle]

275. trehalose transporter (r_2079)
   H+ [cytoplasm] + trehalose [cytoplasm] ⇌ H+ [extracellular] + trehalose [extracellular]
   Genes: MAL11
   Evidence: PMID 10957961

276. fatty acyl-CoA transport via ABC system (C12:0) (r_2219)
   ATP [cytoplasm] + H2O [cytoplasm] + lauroyl-CoA [cytoplasm] → ADP [cytoplasm] + H+ [cytoplasm] + lauroyl-CoA [peroxisome] + phosphate [cytoplasm]
   Genes: PXA2 and PXA1
   Evidence: PMID 17010456

277. fatty acyl-CoA transport via ABC system (C14:0) (r_2220)
   ATP [cytoplasm] + H2O [cytoplasm] + myristoyl-CoA [cytoplasm] → ADP [cytoplasm] + H+ [cytoplasm] + myristoyl-CoA [peroxisome] + phosphate [cytoplasm]
   Genes: PXA2 and PXA1
   Evidence: PMID 17010456

278. fatty acyl-CoA transport via ABC system (C16:0) (r_2221)
   ATP [cytoplasm] + H2O [cytoplasm] + palmitoyl-CoA [cytoplasm] → ADP [cytoplasm] + H+ [cytoplasm] + palmitoyl-CoA [peroxisome] + phosphate [cytoplasm]
   Genes: PXA2 and PXA1
   Evidence: PMID 17010456

279. fatty acyl-CoA transport via ABC system (C16:1) (r_2222)
   ATP [cytoplasm] + H2O [cytoplasm] + palmitoleoyl-CoA(4-) [cytoplasm] → ADP [cytoplasm] + H+ [cytoplasm] + phosphate [cytoplasm] + palmitoleoyl-CoA(4-) [peroxisome]
   Genes: PXA2 and PXA1
   Evidence: PMID 17010456

280. fatty acyl-CoA transport via ABC system (C18:0) (r_2223)
   ATP [cytoplasm] + H2O [cytoplasm] + stearoyl-CoA [cytoplasm] → ADP [cytoplasm] + H+ [cytoplasm] + phosphate [cytoplasm] + stearoyl-CoA [peroxisome]
   Genes: PXA2 and PXA1
   Evidence: PMID 17010456

281. fatty acyl-CoA transport via ABC system (C18:1) (r_2224)
   ATP [cytoplasm] + H2O [cytoplasm] + oleoyl-CoA [cytoplasm] → ADP [cytoplasm] + H+ [cytoplasm] + oleoyl-CoA [peroxisome] + phosphate [cytoplasm]
   Genes: PXA2 and PXA1
   Evidence: PMID 17010456

282. mannosylinositol phosphorylceramide B' (C24) [Golgi] SLIME rxn (r_1509)
   mannosylinositol phosphorylceramide B' (C24) [Golgi] → 1.07241 mannosylinositol phosphorylceramide backbone [Golgi] + 0.284483 C18:0 chain [cytoplasm] + 0.368644 C24:0 chain [cytoplasm]
   Note: pseudo-reaction part of the SLIMEr formalism (PR #112); units in mg/gDWh

283. mannosylinositol phosphorylceramide transport (r_4054)
   mannosylinositol phosphorylceramide backbone [Golgi] → mannosylinositol phosphorylceramide backbone [cytoplasm]
   Note: pseudo-reaction part of the SLIMEr formalism (PR #112); units in mg/gDWh

284. mannosylinositol phosphorylceramide B' (C26) [Golgi] SLIME rxn (r_1510)
   mannosylinositol phosphorylceramide B' (C26) [Golgi] → 1.10046 mannosylinositol phosphorylceramide backbone [Golgi] + 0.284483 C18:0 chain [cytoplasm] + 0.396698 C26:0 chain [cytoplasm]
   Note: pseudo-reaction part of the SLIMEr formalism (PR #112); units in mg/gDWh

285. mannosylinositol phosphorylceramide C (C24) [Golgi] SLIME rxn (r_1511)
   mannosylinositol phosphorylceramide C (C24) [Golgi] → 1.08841 mannosylinositol phosphorylceramide backbone [Golgi] + 0.284483 C18:0 chain [cytoplasm] + 0.368644 C24:0 chain [cytoplasm]
   Note: pseudo-reaction part of the SLIMEr formalism (PR #112); units in mg/gDWh

286. mannosylinositol phosphorylceramide C (C26) [Golgi] SLIME rxn (r_1512)
   mannosylinositol phosphorylceramide C (C26) [Golgi] → 1.11646 mannosylinositol phosphorylceramide backbone [Golgi] + 0.284483 C18:0 chain [cytoplasm] + 0.396698 C26:0 chain [cytoplasm]
   Note: pseudo-reaction part of the SLIMEr formalism (PR #112); units in mg/gDWh

287. mannosylinositol phosphorylceramide A (C24) [Golgi] SLIME rxn (r_1513)
   mannosylinositol phosphorylceramide A (C24) [Golgi] → 1.05641 mannosylinositol phosphorylceramide backbone [Golgi] + 0.284483 C18:0 chain [cytoplasm] + 0.368644 C24:0 chain [cytoplasm]
   Note: pseudo-reaction part of the SLIMEr formalism (PR #112); units in mg/gDWh

288. mannosylinositol phosphorylceramide A (C26) [Golgi] SLIME rxn (r_1514)
   mannosylinositol phosphorylceramide A (C26) [Golgi] → 1.08446 mannosylinositol phosphorylceramide backbone [Golgi] + 0.284483 C18:0 chain [cytoplasm] + 0.396698 C26:0 chain [cytoplasm]
   Note: pseudo-reaction part of the SLIMEr formalism (PR #112); units in mg/gDWh

289. mannosylinositol phosphorylceramide B (C24) [Golgi] SLIME rxn (r_1515)
   mannosylinositol phosphorylceramide B (C24) [Golgi] → 1.07241 mannosylinositol phosphorylceramide backbone [Golgi] + 0.284483 C18:0 chain [cytoplasm] + 0.368644 C24:0 chain [cytoplasm]
   Note: pseudo-reaction part of the SLIMEr formalism (PR #112); units in mg/gDWh

290. mannosylinositol phosphorylceramide B (C26) [Golgi] SLIME rxn (r_1516)
   mannosylinositol phosphorylceramide B (C26) [Golgi] → 1.10046 mannosylinositol phosphorylceramide backbone [Golgi] + 0.284483 C18:0 chain [cytoplasm] + 0.396698 C26:0 chain [cytoplasm]
   Note: pseudo-reaction part of the SLIMEr formalism (PR #112); units in mg/gDWh

291. mannosylinositol phosphorylceramide D (C24) [Golgi] SLIME rxn (r_1517)
   mannosylinositol phosphorylceramide D (C24) [Golgi] → 1.1044 mannosylinositol phosphorylceramide backbone [Golgi] + 0.284483 C18:0 chain [cytoplasm] + 0.368644 C24:0 chain [cytoplasm]
   Note: pseudo-reaction part of the SLIMEr formalism (PR #112); units in mg/gDWh

292. mannosylinositol phosphorylceramide D (C26) [Golgi] SLIME rxn (r_1518)
   mannosylinositol phosphorylceramide D (C26) [Golgi] → 1.13246 mannosylinositol phosphorylceramide backbone [Golgi] + 0.284483 C18:0 chain [cytoplasm] + 0.396698 C26:0 chain [cytoplasm]
   Note: pseudo-reaction part of the SLIMEr formalism (PR #112); units in mg/gDWh

293. ergosteryl palmitoleate [endoplasmic reticulum membrane] SLIME rxn (r_3971)
   ergosteryl palmitoleate [endoplasmic reticulum membrane] → 0.633054 ergosterol ester backbone [endoplasmic reticulum membrane] + 0.254413 C16:1 chain [cytoplasm]
   Note: pseudo-reaction part of the SLIMEr formalism (PR #112); units in mg/gDWh

294. ergosterol ester transport, ER membrane-cytoplasm (r_3973)
   ergosterol ester backbone [endoplasmic reticulum membrane] ⇌ ergosterol ester backbone [cytoplasm]
   Note: pseudo-reaction part of the SLIMEr formalism (PR #112); units in mg/gDWh

295. ergosteryl oleate [endoplasmic reticulum membrane] SLIME rxn (r_3972)
   ergosteryl oleate [endoplasmic reticulum membrane] → 0.661108 ergosterol ester backbone [endoplasmic reticulum membrane] + 0.282467 C18:1 chain [cytoplasm]
   Note: pseudo-reaction part of the SLIMEr formalism (PR #112); units in mg/gDWh

296. phosphatidyl-L-serine (1-16:0, 2-16:1) [endoplasmic reticulum membrane] SLIME rxn (r_3979)
   phosphatidyl-L-serine (1-16:0, 2-16:1) [endoplasmic reticulum membrane] → 0.733964 phosphatidyl-L-serine backbone [endoplasmic reticulum membrane] + 0.256429 C16:0 chain [cytoplasm] + 0.254413 C16:1 chain [cytoplasm]
   Note: pseudo-reaction part of the SLIMEr formalism (PR #112); units in mg/gDWh

297. phosphatidyl-L-serine transport, ER membrane-cytoplasm (r_3987)
   phosphatidyl-L-serine backbone [endoplasmic reticulum membrane] ⇌ phosphatidyl-L-serine backbone [cytoplasm]
   Note: pseudo-reaction part of the SLIMEr formalism (PR #112); units in mg/gDWh

298. phosphatidyl-L-serine (1-16:1, 2-16:1) [endoplasmic reticulum membrane] SLIME rxn (r_3980)
   phosphatidyl-L-serine (1-16:1, 2-16:1) [endoplasmic reticulum membrane] → 0.731948 phosphatidyl-L-serine backbone [endoplasmic reticulum membrane] + 0.508826 C16:1 chain [cytoplasm]
   Note: pseudo-reaction part of the SLIMEr formalism (PR #112); units in mg/gDWh

299. phosphatidyl-L-serine (1-18:0, 2-16:1) [endoplasmic reticulum membrane] SLIME rxn (r_3981)
   phosphatidyl-L-serine (1-18:0, 2-16:1) [endoplasmic reticulum membrane] → 0.762018 phosphatidyl-L-serine backbone [endoplasmic reticulum membrane] + 0.254413 C16:1 chain [cytoplasm] + 0.284483 C18:0 chain [cytoplasm]
   Note: pseudo-reaction part of the SLIMEr formalism (PR #112); units in mg/gDWh